EMBL GEMs Caulobacter crescentus CB15: Transport, Outer Membrane Porin
Organism: Caulobacter crescentus CB15
86 reactions and 7 genes.
The model file names no subsystems; reactions are grouped by the subsystem or pathway that their identifiers have in BiGG, VMH, KEGG or MetaCyc, so a group may be only a fragment of its pathway.

1. D Glycerate 2 phosphate transport via diffusion extracellular to periplasm (2PGtex)
   D-Glycerate 2-phosphate [extracellular space] ⇌ D-Glycerate 2-phosphate [periplasm]
   Genes: NP_421268.1

2. 3 hydroxyphenylacetic acid transport via diffusion extracellular to periplasm (3hoxpactex)
   3 Hydroxyphenylacetic acid [extracellular space] ⇌ 3 Hydroxyphenylacetic acid [periplasm]
   Genes: NP_419783.1 or NP_421268.1

3. LalaDgluMdap (tripeptide) transport via diffusion (extracellular to periplasm) (3PEPTtex)
   L-alanine-D-glutamate-meso-2,6-diaminoheptanedioate [extracellular space] ⇌ L-alanine-D-glutamate-meso-2,6-diaminoheptanedioate [periplasm]

4. 3 Phospho D glycerate transport via diffusion extracellular to periplasm (3PGtex)
   3-Phospho-D-glycerate [extracellular space] ⇌ 3-Phospho-D-glycerate [periplasm]
   Genes: NP_421268.1

5. LalaDgluMdapDala (pentapeptide) transport via diffusion (extracellular to periplasm) (4PEPTtex)
   L-alanine-D-glutamate-meso-2,6-diaminoheptanedioate-D-alanine [extracellular space] ⇌ L-alanine-D-glutamate-meso-2,6-diaminoheptanedioate-D-alanine [periplasm]

6. N-Acetyl-D-glucosamine transport via diffusion (extracellular to periplasm) (ACGAtex)
   N-Acetyl-D-glucosamine [extracellular space] ⇌ N-Acetyl-D-glucosamine [periplasm]

7. Cisaconitat transport via diffusion extracellular to periplasm (ACONCtex)
   Cis-Aconitate [extracellular space] ⇌ Cis-Aconitate [periplasm]
   Genes: NP_421268.1

8. Acetate transport via diffusion (extracellular to periplasm) (ACtex)
   Acetate [extracellular space] ⇌ Acetate [periplasm]
   Genes: NP_419020.1 or NP_422023.1

9. Adenine transport via diffusion (extracellular to periplasm) (ADEtex)
   Adenine [extracellular space] ⇌ Adenine [periplasm]

10. Alpha-ketoglutarate transport via diffusion (extracellular to periplasm) (AKGtex)
   2-Oxoglutarate [extracellular space] ⇌ 2-Oxoglutarate [periplasm]

11. D-alanyl-D-alanine (DalaDala) transport via diffusion (extracellular to periplasm) (ALAALAtex)
   D-Alanyl-D-alanine [extracellular space] ⇌ D-Alanyl-D-alanine [periplasm]

12. GlcNAc-anhMurNAc transport via diffusion (extracellular to periplasm) (ANHGMtex)
   N-Acetyl-D-glucosamine(anhydrous)N-Acetylmuramic acid [extracellular space] ⇌ N-Acetyl-D-glucosamine(anhydrous)N-Acetylmuramic acid [periplasm]

13. L-aspartate transport via diffusion (extracellular to periplasm) (ASPtex)
   L-Aspartate [extracellular space] ⇌ L-Aspartate [periplasm]

14. Butyrate transport via diffusion (extracellular to periplasm) (BUTtex)
   Butyrate (n-C4:0) [extracellular space] ⇌ Butyrate (n-C4:0) [periplasm]
   Genes: NP_419020.1 or NP_422023.1

15. Calcium (Ca+2) transport via diffusion (extracellular to periplasm) (CA2tex), EC 3.6.3.8
   Calcium [extracellular space] ⇌ Calcium [periplasm]
   Genes: NP_419020.1 or NP_422023.1

16. Cadmium (Cd+2) transport via diffusion (extracellular to periplasm) (CD2tex)
   Cadmium [extracellular space] ⇌ Cadmium [periplasm]
   Genes: NP_419020.1 or NP_422023.1

17. L-Cysteinylglycine transport via diffusion (extracellular to periplasm) (CGLYtex)
   Cys-Gly [extracellular space] ⇌ Cys-Gly [periplasm]

18. Cellobiose transport transport via diffusion extracellular to periplasm (CLBtex)
   Cellobiose [extracellular space] ⇌ Cellobiose [periplasm]
   Genes: NP_419783.1 or NP_421268.1

19. Cellobiose transport via permease (CLBtpp)
   Cellobiose [periplasm] → Cellobiose [cytosol]

20. Chloride (Cl-1) transport via diffusion (extracellular to periplasm) (CLtex)
   Chloride [extracellular space] ⇌ Chloride [periplasm]
   Genes: NP_419020.1 or NP_422023.1

21. CO2 transport via diffusion (extracellular to periplasm) (CO2tex)
   CO2 [extracellular space] ⇌ CO2 [periplasm]
   Genes: NP_419020.1 or NP_422023.1

22. Cobalt (Co+2) transport via diffusion (extracellular to periplasm) (COBALT2tex)
   Co2+ [extracellular space] ⇌ Co2+ [periplasm]
   Genes: NP_419020.1 or NP_422023.1

23. Copper (Cu+2) transport via diffusion (extracellular to periplasm) (CU2tex)
   Cu2+ [extracellular space] ⇌ Cu2+ [periplasm]
   Genes: NP_419020.1 or NP_422023.1

24. Copper (Cu+1) transport via diffusion (extracellular to periplasm) (CUtex)
   Cu+ [extracellular space] ⇌ Cu+ [periplasm]
   Genes: NP_419020.1 or NP_422023.1

25. D-arabinose transport via diffusion (extracellular to periplasm) (DARBtex)
   D Arabinose [extracellular space] ⇌ D Arabinose [periplasm]
   Genes: NP_419783.1 or NP_421268.1

26. Decanoate transport via diffusion (extracellular to periplasm) (DCAtex)
   Decanoate (n-C10:0) [extracellular space] ⇌ Decanoate (n-C10:0) [periplasm]

27. Deoxyribose transport via diffusion extracellular to periplasm (DRIBtex)
   Deoxyribose [extracellular space] ⇌ Deoxyribose [periplasm]
   Genes: NP_421268.1

28. Ethanesulfonate transport via diffusion (extracellular to periplasm) (ETHSO3tex)
   Ethanesulfonate [extracellular space] ⇌ Ethanesulfonate [periplasm]
   Genes: NP_419020.1 or NP_422023.1

29. Ethanol transport via diffusion (extracellular to periplasm) (ETOHtex)
   Ethanol [extracellular space] ⇌ Ethanol [periplasm]
   Genes: NP_419020.1 or NP_422023.1

30. Iron (II) transport via diffusion (extracellular to periplasm) (FE2tex)
   Fe2+ [extracellular space] ⇌ Fe2+ [periplasm]
   Genes: NP_419020.1 or NP_422023.1

31. Iron (III) transport via diffusion (extracellular to periplasm) (FE3tex)
   Fe3+ [extracellular space] ⇌ Fe3+ [periplasm]
   Genes: NP_419020.1 or NP_422023.1

32. Formamide transport via diffusion extracellular to periplasm (FOAMtex)
   Formamide [extracellular space] ⇌ Formamide [periplasm]
   Genes: NP_421268.1

33. Formate transport via diffusion (extracellular to periplasm) (FORtex)
   Formate [extracellular space] ⇌ Formate [periplasm]
   Genes: NP_419020.1 or NP_422023.1

34. Fumarate transport via diffusion (extracellular to periplasm) (FUMtex)
   Fumarate [extracellular space] ⇌ Fumarate [periplasm]

35. D-galactose transport via diffusion (extracellular to periplasm) (GALtex)
   D-Galactose [extracellular space] ⇌ D-Galactose [periplasm]

36. D-galacturonate transport via diffusion (extracellular to periplasm) (GALURtex)
   D-Galacturonate [extracellular space] ⇌ D-Galacturonate [periplasm]
   Genes: NP_419020.1 or NP_422023.1

37. Glucose transport via diffusion (extracellular to periplasm) (GLCtex)
   D-Glucose [extracellular space] ⇌ D-Glucose [periplasm]
   Genes: NP_421684.1

38. D-glucuronat transport via diffusion (extracellular to periplasm) (GLCURtex)
   D-Glucuronate [extracellular space] ⇌ D-Glucuronate [periplasm]
   Genes: NP_419020.1 or NP_422023.1

39. Glycerol-3-phosphate transport via diffusion (extracellular to periplasm) (GLYC3Ptex)
   Glycerol 3-phosphate [extracellular space] ⇌ Glycerol 3-phosphate [periplasm]

40. Glycerol transport via diffusion (extracellular to periplasm) (GLYCtex)
   Glycerol [extracellular space] ⇌ Glycerol [periplasm]
   Genes: NP_419020.1 or NP_421684.1 or NP_422023.1

41. Glutathione transport via diffusion (extracellular to periplasm) (GTHRDtex)
   Reduced glutathione [extracellular space] ⇌ Reduced glutathione [periplasm]

42. H2O transport via diffusion (extracellular to periplasm) (H2Otex)
   H2O [extracellular space] ⇌ H2O [periplasm]
   Genes: NP_419020.1 or NP_419564.1 or NP_421641.1 or NP_422023.1 (can also be spontaneous)

43. Hydrogen transport via diffusion (extracellular to periplasm) (H2tex)
   H2 [extracellular space] ⇌ H2 [periplasm]
   Genes: NP_419020.1 or NP_422023.1

44. 3-hydroxycinnamic acid transport via diffusion (extracellular to periplasm) (HCINNMtex)
   3-hydroxycinnamic acid [extracellular space] ⇌ 3-hydroxycinnamic acid [periplasm]

45. Mercury (Hg+2) transport via diffusion (extracellular to periplasm) (HG2tex)
   Hg2+ [extracellular space] ⇌ Hg2+ [periplasm]

46. L-homoserine transport via diffusion (extracellular to periplasm) (HOMtex)
   L-Homoserine [extracellular space] ⇌ L-Homoserine [periplasm]

47. 3-(3-hydroxyphenyl)propionate transport via diffusion (extracellular to periplasm) (HPPPNtex)
   3-(3-hydroxy-phenyl)propionate [extracellular space] ⇌ 3-(3-hydroxy-phenyl)propionate [periplasm]

48. Proton transport via diffusion (extracellular to periplasm) (Htex)
   H+ [extracellular space] ⇌ H+ [periplasm]
   Genes: NP_419020.1 or NP_422023.1

49. Hypoxanthine transport via diffusion (extracellular to periplasm) (HYXNtex)
   Hypoxanthine [extracellular space] ⇌ Hypoxanthine [periplasm]
   Genes: NP_419020.1 or NP_422023.1

50. Citrate transport via diffusion extracellular to periplasm (ICITtex)
   Isocitrate [extracellular space] ⇌ Isocitrate [periplasm]
   Genes: NP_421268.1

51. L-isoleucine transport via diffusion (extracellular to periplasm) (ILEtex)
   L-Isoleucine [extracellular space] ⇌ L-Isoleucine [periplasm]
   Genes: NP_419020.1 or NP_422023.1

52. Potassium transport via diffusion (extracellular to periplasm) (Ktex)
   Potassium [extracellular space] ⇌ Potassium [periplasm]
   Genes: NP_419020.1 or NP_422023.1

53. Lactose transport via diffusion (extracellular to periplasm) (LCTStex)
   Lactose [extracellular space] ⇌ Lactose [periplasm]

54. L-leucine transport via diffusion (extracellular to periplasm) (LEUtex)
   L-Leucine [extracellular space] ⇌ L-Leucine [periplasm]
   Genes: NP_419020.1 or NP_422023.1

55. L-lysine transport via diffusion (extracellular to periplasm) (LYStex)
   L-Lysine [extracellular space] ⇌ L-Lysine [periplasm]
   Genes: NP_419020.1 or NP_422023.1

56. D-Malate transport via diffusion (extracellular to periplasm) (MALDtex)
   D-Malate [extracellular space] ⇌ D-Malate [periplasm]

57. Methanol transport via diffusion (extracellular to periplasm) (MEOHtex)
   Methanol [extracellular space] ⇌ Methanol [periplasm]
   Genes: NP_419020.1 or NP_422023.1

58. Magnesium (Mg+2) transport via diffusion (extracellular to periplasm) (MG2tex)
   Magnesium [extracellular space] ⇌ Magnesium [periplasm]
   Genes: NP_419020.1 or NP_422023.1

59. Manganese (Mn+2) transport via diffusion (extracellular to periplasm) (MNtex)
   Mn2+ [extracellular space] ⇌ Mn2+ [periplasm]
   Genes: NP_419020.1 or NP_422023.1

60. Molybdate transport via diffusion (extracellular to periplasm) (MOBDtex)
   Molybdate [extracellular space] ⇌ Molybdate [periplasm]
   Genes: NP_419020.1 or NP_422023.1

61. Methanesulfonate transport via diffusion (extracellular to periplasm) (MSO3tex)
   Methanesulfonate [extracellular space] ⇌ Methanesulfonate [periplasm]
   Genes: NP_419020.1 or NP_422023.1

62. Sodium transport via diffusion (extracellular to periplasm) (NAtex)
   Sodium [extracellular space] ⇌ Sodium [periplasm]
   Genes: NP_419020.1 or NP_422023.1

63. Ammonia transport via diffusion (extracellular to periplasm) (NH4tex)
   Ammonium [extracellular space] ⇌ Ammonium [periplasm]
   Genes: NP_419020.1 or NP_422023.1 (can also be spontaneous)

64. Nickel transport via diffusion (extracellular to periplasm) (NI2tex)
   Nickel [extracellular space] ⇌ Nickel [periplasm]
   Genes: NP_419020.1 or NP_422023.1

65. Nitrite transport via diffusion (extracellular to periplasm) (NO2tex)
   Nitrite [extracellular space] ⇌ Nitrite [periplasm]
   Genes: NP_419020.1 or NP_422023.1

66. Nitrate transport via diffusion (extracellular to periplasm) (NO3tex)
   Nitrate [extracellular space] ⇌ Nitrate [periplasm]
   Genes: NP_419020.1 or NP_422023.1

67. Oxaloacetate transport via diffusion extracellular to periplasm (OAAtex), EC 5.3.2.2
   Oxaloacetate [extracellular space] ⇌ Oxaloacetate [periplasm]
   Genes: NP_421268.1

68. Octanoate transport via diffusion (extracellular to periplasm) (OCTAtex)
   Octanoate (n-C8:0) [extracellular space] ⇌ Octanoate (n-C8:0) [periplasm]

69. Orotate transport via diffusion (extracellular to periplasm) (OROTtex)
   Orotate [extracellular space] ⇌ Orotate [periplasm]

70. Phosphate transport via diffusion (extracellular to periplasm) (PItex)
   Phosphate [extracellular space] ⇌ Phosphate [periplasm]
   Genes: NP_419020.1 or NP_422023.1

71. Propionate transport via diffusion (PPAtex)
   Propionate (n-C3:0) [extracellular space] ⇌ Propionate (n-C3:0) [periplasm]
   Genes: NP_419020.1 or NP_422023.1

72. 3-phenylpropionate transport via diffusion (extracellular to periplasm) (PPPNtex)
   Phenylpropanoate [extracellular space] ⇌ Phenylpropanoate [periplasm]

73. L-Prolinylglycine transport via diffusion (extracellular to periplasm) (PROGLYtex)
   L-Prolinylglycine [extracellular space] ⇌ L-Prolinylglycine [periplasm]

74. Putrescine transport via diffusion (extracellular to periplasm) (PTRCtex)
   Putrescine [extracellular space] ⇌ Putrescine [periplasm]

75. Pyruvate transport via diffusion (extracellular to periplasm) (PYRtex)
   Pyruvate [extracellular space] ⇌ Pyruvate [periplasm]
   Genes: NP_419020.1 or NP_422023.1

76. Raffinose transport transport via diffusion extracellular to periplasm (RAFFtex)
   Raffinose [extracellular space] ⇌ Raffinose [periplasm]
   Genes: NP_419783.1 or NP_421268.1

77. Ribose transport via diffusion (extracellular to periplasm) (RIBtex)
   D-Ribose [extracellular space] ⇌ D-Ribose [periplasm]

78. Sulfite transport via diffusion (extracellular to periplasm) (SO3tex)
   Sulfite [extracellular space] ⇌ Sulfite [periplasm]
   Genes: NP_419020.1 or NP_422023.1

79. Sulfate transport via diffusion (extracellular to periplasm) (SO4tex)
   Sulfate [extracellular space] ⇌ Sulfate [periplasm]
   Genes: NP_419020.1 or NP_422023.1

80. D-tartrate transport via diffusion (extracellular to periplasm) (TARTRDtex)
   D-tartrate [extracellular space] ⇌ D-tartrate [periplasm]

81. Taurine transport via diffusion (extracellular to periplasm) (TAURtex)
   Taurine [extracellular space] ⇌ Taurine [periplasm]
   Genes: NP_419020.1 or NP_422023.1

82. Tetrathionate transport via diffusion extracellular to periplasm (TETtex)
   Tetrathionate [extracellular space] ⇌ Tetrathionate [periplasm]
   Genes: NP_421268.1

83. Thymidine transport via diffusion (extracellular to periplasm) (THMDtex)
   Thymidine [extracellular space] ⇌ Thymidine [periplasm]

84. Thiosulfate transport via diffusion (extracellular to periplasm) (TSULtex)
   Thiosulfate [extracellular space] ⇌ Thiosulfate [periplasm]
   Genes: NP_419020.1 or NP_422023.1

85. L-valine transport via diffusion (extracellular to periplasm) (VALtex)
   L-Valine [extracellular space] ⇌ L-Valine [periplasm]
   Genes: NP_419020.1 or NP_422023.1

86. Zinc (Zn+2) transport via diffusion (extracellular to periplasm) (Zn2tex)
   Zinc [extracellular space] ⇌ Zinc [periplasm]
   Genes: NP_419020.1 or NP_422023.1

Genes: NP_421268.1, NP_419783.1, NP_419020.1, NP_422023.1, NP_421684.1, NP_419564.1, NP_421641.1